Pentose phosphate pathway in Allisonella histaminiformans DSM 15230
Subsystem of EMBL GEMs Allisonella histaminiformans DSM 15230, a genome-scale metabolic model of Allisonella histaminiformans DSM 15230. It holds 8 reactions and 7 genes.
The model file names no subsystems; reactions are grouped by the subsystem or pathway that their identifiers have in BiGG, VMH, KEGG or MetaCyc, so a group may be only a fragment of its pathway.

- Alpha-D-Ribose 5-phosphate <-> D-Ribulose 5-phosphate in the cytosol. Ribose-5-phosphate isomerase (EC 5.3.1.6), encoded by WP_091363578.1.
- D-Ribulose 5-phosphate <-> D-Xylulose 5-phosphate in the cytosol. Ribulose 5-phosphate 3-epimerase (EC 5.1.3.1), encoded by WP_091364832.1.
- Alpha-D-Ribose 5-phosphate + D-Xylulose 5-phosphate <-> Glyceraldehyde 3-phosphate + Sedoheptulose 7-phosphate in the cytosol. Transketolase (EC 2.2.1.1), encoded by WP_091364035.1 and WP_091364037.1.
- Glyceraldehyde 3-phosphate + Sedoheptulose 7-phosphate <-> D-Erythrose 4-phosphate + D-Fructose 6-phosphate in the cytosol. Transaldolase (EC 2.2.1.2), encoded by WP_091362819.1.
- Sedoheptulose 1,7-bisphosphate <-> Dihydroxyacetone phosphate + D-Erythrose 4-phosphate in the cytosol. Sedoheptulose 1,7-bisphosphate D-glyceraldehyde-3-phosphate-lyase (EC 4.1.2.13), no gene assigned.
- D-Erythrose 4-phosphate + D-Xylulose 5-phosphate <-> D-Fructose 6-phosphate + Glyceraldehyde 3-phosphate in the cytosol. Transketolase (EC 2.2.1.1), encoded by WP_091364035.1 and WP_091364037.1.
- ATP + Sedoheptulose 7-phosphate -> ADP + H+ + Sedoheptulose 1,7-bisphosphate in the cytosol. Phosphofructokinase (s7p) (EC 2.7.1.11), encoded by WP_091364572.1.
- H2O + Sedoheptulose 1,7-bisphosphate -> Phosphate + Sedoheptulose 7-phosphate in the cytosol. Sedoheptulose-bisphosphatase (EC 3.1.3.37), encoded by WP_091363366.1.